One subsystem of 16bestgem Ectocarpus sp6 SP, a genome-scale metabolic model of Ectocarpus: 14 reactions and 80 genes.

1. 2-Phospho-D-glycerate hydro-lyase
   2-phospho-D-glycerate <-> phosphoenolpyruvate + H2O  (cytosol)
   Genes: (Ecto_sp6_S_contig237_7324_1 and Ecto_sp6_S_contig157_4334_1) or (Ecto_sp6_S_contig13_2699_1) or (Ecto_sp6_S_contig3_9117_1) or (Ecto_sp6_S_contig63_15166_1)

2. ATP:pyruvate O2-phosphotransferase
   H+ + phosphoenolpyruvate + ADP -> pyruvate + ATP  (cytosol)
   Genes: (Ecto_sp6_S_contig33_9892_1) or (Ecto_sp6_S_contig13_2702_1) or (Ecto_sp6_S_contig22_6929_1) or (Ecto_sp6_S_contig12_2033_1) or (Ecto_sp6_S_contig14_3587_1)

3. (R)-Lactate:NAD+ oxidoreductase
   (R)-lactate + NAD+ <-> pyruvate + NADH + H+  (cytosol)
   Genes: (Ecto_sp6_S_contig41_11872_1) or (Ecto_sp6_S_contig83_17530_1) or (Ecto_sp6_S_contig20_6205_1 and Ecto_sp6_S_contig27_8108_1) or (Ecto_sp6_S_contig13_2859_1)

4. alcohol dehydrogenase (NAD+)
   ethanol + NAD+ <-> acetaldehyde + NADH + H+  (cytosol)
   Genes: (Ecto_sp6_S_contig83_17520_1 and Ecto_sp6_S_contig309_9354_1) or (Ecto_sp6_S_contig5_13183_1) or (Ecto_sp6_S_contig8_17237_1) or (Ecto_sp6_S_contig13_2835_1) or (Ecto_sp6_S_contig8_17236_1) or (Ecto_sp6_S_contig8_17236_1 and Ecto_sp6_S_contig8_17237_1) or (Ecto_sp6_S_contig24_7471_1)

5. ATP:D-fructose 6-phosphotransferase
   β-D-fructofuranose + ATP -> H+ + β-D-fructofuranose 6-phosphate + ADP  (cytosol)
   Genes: (Ecto_sp6_S_contig12_1965_1) or (Ecto_sp6_S_contig24_7495_1) or (Ecto_sp6_S_contig71_16266_1) or (Ecto_sp6_S_contig4_11352_1)

6. beta-D-Glucose 6-phosphate ketol-isomerase
   α-D-glucose 6-phosphate <-> β-D-fructofuranose 6-phosphate  (cytosol)
   Genes: (Ecto_sp6_S_contig276_8315_1 and Ecto_sp6_S_contig8_16970_1) or (Ecto_sp6_S_contig145_3831_1 and Ecto_sp6_S_contig291_8710_1) or (Ecto_sp6_S_contig171_5008_1) or (Ecto_sp6_S_contig8_17175_1) or (Ecto_sp6_S_contig171_5008_1 and Ecto_sp6_S_contig291_8710_1 and Ecto_sp6_S_contig145_3831_1) or (Ecto_sp6_S_contig145_3831_1) or (Ecto_sp6_S_contig291_8710_1) or (Ecto_sp6_S_contig291_8709_1)

7. D-Glyceraldehyde-3-phosphate:NAD+ oxidoreductase(phosphorylating)
   NAD+ + D-glyceraldehyde 3-phosphate + phosphate <-> H+ + 3-phospho-D-glyceroyl phosphate + NADH  (cytosol)
   Genes: (Ecto_sp6_S_contig136_3276_1) or (Ecto_sp6_S_contig71_16279_1) or (Ecto_sp6_S_contig95_18599_1) or (Ecto_sp6_S_contig65_15366_1) or (Ecto_sp6_S_contig12_2167_1) or (Ecto_sp6_S_contig62_15058_1) or (Ecto_sp6_S_contig136_3276_1 and Ecto_sp6_S_contig71_16279_1) or (Ecto_sp6_S_contig43_12181_1)

8. ATP:3-phospho-D-glycerate 1-phosphotransferase
   3-phospho-D-glycerate + ATP <-> 3-phospho-D-glyceroyl phosphate + ADP  (cytosol)
   Genes: (Ecto_sp6_S_contig3_8855_1 and Ecto_sp6_S_contig263_8068_1) or (Ecto_sp6_S_contig46_12717_1) or (Ecto_sp6_S_contig21_6532_1) or (Ecto_sp6_S_contig9_18250_1) or (Ecto_sp6_S_contig7_16045_1) or (Ecto_sp6_S_contig88_17866_1) or (Ecto_sp6_S_contig85_17681_1) or (Ecto_sp6_S_contig46_12717_1 and Ecto_sp6_S_contig7_16045_1) or (Ecto_sp6_S_contig20_6304_1 and Ecto_sp6_S_contig85_17681_1 and Ecto_sp6_S_contig20_6305_1) or (Ecto_sp6_S_contig39_11115_1) or (Ecto_sp6_S_contig88_17866_1 and Ecto_sp6_S_contig88_17865_1) or (Ecto_sp6_S_contig88_17865_1)

9. hexokinase
   D-glucopyranose + ATP -> D-glucopyranose 6-phosphate + ADP + H+  (cytosol)
   Genes: (Ecto_sp6_S_contig11_1385_1) or (Ecto_sp6_S_contig24_7495_1) or (Ecto_sp6_S_contig35_10386_1) or (Ecto_sp6_S_contig71_16266_1) or (Ecto_sp6_S_contig19_5569_1)

10. D-Glucose-6-phosphate:NADP+ 1-oxoreductase
   D-glucopyranose 6-phosphate + NADP+ -> 6-phospho D-glucono-1,5-lactone + NADPH + H+  (cytosol)
   Genes: (Ecto_sp6_S_contig22_6875_1) or (Ecto_sp6_S_contig3_9016_1) or (Ecto_sp6_S_contig20_6206_1) or (Ecto_sp6_S_contig20_6203_1) or (Ecto_sp6_S_contig20_6206_1 and Ecto_sp6_S_contig20_6203_1) or (Ecto_sp6_S_contig26_8026_1)

11. 6-Phospho-D-glucono-1,5-lactone lactonohydrolase
   6-phospho D-glucono-1,5-lactone + H2O -> H+ + D-gluconate 6-phosphate  (cytosol)
   Genes: (Ecto_sp6_S_contig26_8026_1) or (Ecto_sp6_S_contig22_6875_1) or (Ecto_sp6_S_contig166_4715_1 and Ecto_sp6_S_contig60_14840_1) or (Ecto_sp6_S_contig2_5961_1)

12. Acetyl-CoA:orthophosphate acetyltransferase
   phosphate + acetyl-CoA <-> acetyl phosphate + CoA  (cytosol)
   Genes: (Ecto_sp6_S_contig75_16601_1) or (Ecto_sp6_S_contig71_16273_1)

13. D-Ribulose-5-phosphate 3-epimerase
   D-ribulose 5-phosphate <-> D-xylulose 5-phosphate  (cytosol)
   Genes: (Ecto_sp6_S_contig3_9110_1) or (Ecto_sp6_S_contig137_3301_1)

14. 2-Phospho-D-glycerate 2,3-phosphomutase
   2-phospho-D-glycerate <-> 3-phospho-D-glycerate  (cytosol)
   Genes: (Ecto_sp6_S_contig41_11931_1) or (Ecto_sp6_S_contig48_12942_1) or (Ecto_sp6_S_contig123_2365_1 and Ecto_sp6_S_contig123_2366_1) or (Ecto_sp6_S_contig51_13561_1) or (Ecto_sp6_S_contig14_3541_1) or (Ecto_sp6_S_contig40_11815_1) or (Ecto_sp6_S_contig14_3648_1 and Ecto_sp6_S_contig14_3650_1 and Ecto_sp6_S_contig14_3649_1) or (Ecto_sp6_S_contig115_1694_1) or (Ecto_sp6_S_contig14_3650_1) or (Ecto_sp6_S_contig14_3648_1 and Ecto_sp6_S_contig14_3649_1) or (Ecto_sp6_S_contig123_2366_1) or (Ecto_sp6_S_contig123_2365_1) or (Ecto_sp6_S_contig16_4455_1) or (Ecto_sp6_S_contig14_3648_1) or (Ecto_sp6_S_contig51_13561_1 and Ecto_sp6_S_contig113_1576_1)

Genes: Ecto_sp6_S_contig237_7324_1, Ecto_sp6_S_contig157_4334_1, Ecto_sp6_S_contig13_2699_1, Ecto_sp6_S_contig3_9117_1, Ecto_sp6_S_contig63_15166_1, Ecto_sp6_S_contig26_8026_1, Ecto_sp6_S_contig22_6875_1, Ecto_sp6_S_contig166_4715_1, Ecto_sp6_S_contig60_14840_1, Ecto_sp6_S_contig2_5961_1, Ecto_sp6_S_contig83_17520_1, Ecto_sp6_S_contig309_9354_1, Ecto_sp6_S_contig5_13183_1, Ecto_sp6_S_contig8_17237_1, Ecto_sp6_S_contig13_2835_1, Ecto_sp6_S_contig8_17236_1, Ecto_sp6_S_contig24_7471_1, Ecto_sp6_S_contig41_11872_1, Ecto_sp6_S_contig83_17530_1, Ecto_sp6_S_contig20_6205_1, Ecto_sp6_S_contig27_8108_1, Ecto_sp6_S_contig13_2859_1, Ecto_sp6_S_contig12_1965_1, Ecto_sp6_S_contig24_7495_1, Ecto_sp6_S_contig71_16266_1, Ecto_sp6_S_contig4_11352_1, Ecto_sp6_S_contig136_3276_1, Ecto_sp6_S_contig71_16279_1, Ecto_sp6_S_contig95_18599_1, Ecto_sp6_S_contig65_15366_1, Ecto_sp6_S_contig12_2167_1, Ecto_sp6_S_contig62_15058_1, Ecto_sp6_S_contig43_12181_1, Ecto_sp6_S_contig3_9016_1, Ecto_sp6_S_contig20_6206_1, Ecto_sp6_S_contig20_6203_1, Ecto_sp6_S_contig11_1385_1, Ecto_sp6_S_contig35_10386_1, Ecto_sp6_S_contig19_5569_1, Ecto_sp6_S_contig33_9892_1, Ecto_sp6_S_contig13_2702_1, Ecto_sp6_S_contig22_6929_1, Ecto_sp6_S_contig12_2033_1, Ecto_sp6_S_contig14_3587_1, Ecto_sp6_S_contig276_8315_1, Ecto_sp6_S_contig8_16970_1, Ecto_sp6_S_contig145_3831_1, Ecto_sp6_S_contig291_8710_1, Ecto_sp6_S_contig171_5008_1, Ecto_sp6_S_contig8_17175_1, Ecto_sp6_S_contig291_8709_1, Ecto_sp6_S_contig75_16601_1, Ecto_sp6_S_contig71_16273_1, Ecto_sp6_S_contig3_8855_1, Ecto_sp6_S_contig263_8068_1, Ecto_sp6_S_contig46_12717_1, Ecto_sp6_S_contig21_6532_1, Ecto_sp6_S_contig9_18250_1, Ecto_sp6_S_contig7_16045_1, Ecto_sp6_S_contig88_17866_1, Ecto_sp6_S_contig85_17681_1, Ecto_sp6_S_contig20_6304_1, Ecto_sp6_S_contig20_6305_1, Ecto_sp6_S_contig39_11115_1, Ecto_sp6_S_contig88_17865_1, Ecto_sp6_S_contig3_9110_1, Ecto_sp6_S_contig137_3301_1, Ecto_sp6_S_contig41_11931_1, Ecto_sp6_S_contig48_12942_1, Ecto_sp6_S_contig123_2365_1, Ecto_sp6_S_contig123_2366_1, Ecto_sp6_S_contig51_13561_1, Ecto_sp6_S_contig14_3541_1, Ecto_sp6_S_contig40_11815_1, Ecto_sp6_S_contig14_3648_1, Ecto_sp6_S_contig14_3650_1, Ecto_sp6_S_contig14_3649_1, Ecto_sp6_S_contig115_1694_1, Ecto_sp6_S_contig16_4455_1, Ecto_sp6_S_contig113_1576_1

Subsystem: heterolactic fermentation